AGORA 1.03 Kytococcus sedentarius DSM 20547: Lipopolysaccharide biosynthesis
Organism: Kytococcus sedentarius DSM 20547
29 reactions and 1 gene.

- D-Arabinose + pyruvate => 3-Deoxy-D-manno-2-octulosonate in the cytosol. 3-Deoxy-D-manno-octulosonate synthase, encoded by unknown gene.
- CTP + 3-Deoxy-D-manno-2-octulosonate => CMP-3-deoxy-D-manno-octulosonate + Diphosphate in the cytosol. 3-deoxy-manno-octulosonate cytidylyltransferase (EC 2.7.7.38), encoded by g.1725.peg.666.
- CMP-3-deoxy-D-manno-octulosonate + KDO-lipid IV(A) <=> CMP + H+ + KDO(2)-lipid IV(A) in the cytosol. 3-deoxy-D-manno-octulosonic acid transferase, encoded by unknown gene.
- Dodecanoyl-ACP (n-C12:0ACP) + KDO(2)-lipid IV(A) => acyl carrier protein + KDO(2)-lipid IV(A) with laurate in the cytosol. Endotoxin Synthesis (lauroyl transferase) (EC 2.3.1.241), encoded by unknown gene.
- KDO(2)-lipid IV(A) with laurate + Myristoyl-ACP (n-C14:0ACP) => acyl carrier protein + KDO(2)-lipid (A) in the cytosol. Endotoxin Synthesis (myristoyl transferase) (EC 2.3.1.243), encoded by unknown gene.
- ADP-L-glycero-D-manno-heptose + KDO(2)-lipid (A) => ADP + H+ + heptosyl-kdo2-lipidA in the cytosol. heptosyltransferase I (LPS core synthesis) (EC 2.4), encoded by unknown gene.
- ADP-L-glycero-D-manno-heptose + heptosyl-kdo2-lipidA => ADP + H+ + heptosyl-heptosyl-kdo2-lipidA in the cytosol. heptosyltransferase II (LPS core synthesis) (EC 2), encoded by unknown gene.
- ATP + heptosyl-heptosyl-kdo2-lipidA => ADP + H+ + phospho-heptosyl-heptosyl-kdo2-lipidA in the cytosol. LPS heptose kinase I (LPS core synthesis), encoded by unknown gene.
- ADP-L-glycero-D-manno-heptose + phospho-heptosyl-heptosyl-kdo2-lipidA => ADP + H+ + heptosyl-phospho-heptosyl-heptosyl-kdo2-lipidA in the cytosol. heptosyltransferase III (LPS core synthesis), encoded by unknown gene.
- ATP + heptosyl-phospho-heptosyl-heptosyl-kdo2-lipidA => ADP + H+ + phospho-heptosyl-phospho-heptosyl-heptosyl-kdo2-lipidA in the cytosol. LPS heptose kinase II (LPS core synthesis), encoded by unknown gene.
- CMP-3-deoxy-D-manno-octulosonate + phospho-heptosyl-phospho-heptosyl-heptosyl-kdo2-lipidA => CMP + H+ + kdo-phospho-heptosyl-phospho-heptosyl-heptosyl-kdo2-lipidA in the cytosol. 3-deoxy-D-manno-octulosonic acid transferase III (LPS core biosynthesis), encoded by unknown gene.
- dTDP-L-rhamnose + kdo-phospho-heptosyl-phospho-heptosyl-heptosyl-kdo2-lipidA => dTDP + H+ + inner core oligosaccharide lipid A (E coli) in the cytosol. rhamnosyltransferase I (LPS core biosynthesis), encoded by unknown gene.
- inner core oligosaccharide lipid A (E coli) + UDPglucose => glucosyl-inner core oligosaccharide lipid A + H+ + UDP in the cytosol. glucosyltransferase I (LPS core synthesis), encoded by unknown gene.
- glucosyl-inner core oligosaccharide lipid A + UDPglucose => galactosyl-glucosyl-inner core oligosaccharide lipid A + H+ + UDP in the cytosol. galactosyltransferase I (LPS core synthesis), encoded by unknown gene.
- galactosyl-glucosyl-inner core oligosaccharide lipid A + UDPglucose => glucosyl-galactosyl-glucosyl-inner core oligosaccharide lipid A + H+ + UDP in the cytosol. glucosyltransferase II (LPS core synthesis), encoded by unknown gene.
- glucosyl-galactosyl-glucosyl-inner core oligosaccharide lipid A + UDPglucose => glucosyl-glucosyl-galactosyl-glucosyl-inner core oligosaccharide lipid A + H+ + UDP in the cytosol. glucosyltransferase III (LPS core synthesis), encoded by unknown gene.
- ADP-L-glycero-D-manno-heptose + glucosyl-glucosyl-galactosyl-glucosyl-inner core oligosaccharide lipid A => ADP + core oligosaccharide lipid A + H+ in the cytosol. heptosyltransferase IV (LPS core synthesis) (EC 2.4.1.56), encoded by unknown gene.
- CMP-3-deoxy-D-manno-octulosonate + 2,3,23-Tetrakis(beta-hydroxymyristoyl)-D-glucosaminyl-1,6-beta-D-glucosamine 1,4-bisphosphate => CMP + H+ + KDO-lipid IV(A) in the cytosol. 3-deoxy-D-manno-octulosonic acid transferase (EC 2.4.99.12), encoded by unknown gene.
- Sedoheptulose 7-phosphate <=> D-Glycero-D-manno-heptose 7-phosphate in the cytosol. sedoheptulose 7-phosphate isomerase (reversible), encoded by unknown gene.
- ATP + D-Glycero-D-manno-heptose 7-phosphate => ADP + D-Glycero-D-manno-heptose 1,7-bisphosphate + H+ in the cytosol. D-glycero-D-manno-heptose 7-phosphate kinase, encoded by unknown gene.
- D-Glycero-D-manno-heptose 1,7-bisphosphate + H2O => D-Glycero-D-manno-heptose 1-phosphate + phosphate in the cytosol. D-glycero-D-manno-heptose 1,7-bisphosphate phosphatase, encoded by unknown gene.
- ATP + D-Glycero-D-manno-heptose 1-phosphate + H+ => ADP-D-glycero-D-manno-heptose + Diphosphate in the cytosol. D-glycero-D-manno-hepose 1-phosphate adenyltransferase (EC 2.7.7.70), encoded by unknown gene.
- ADP-D-glycero-D-manno-heptose => ADP-L-glycero-D-manno-heptose in the cytosol. ADP-D-glycero-D-manno-heptose epimerase (EC 5.1.3.20), encoded by unknown gene.
- dTDP-4-dehydro-6-deoxy-L-mannose(2-) + H+ + NADPH <=> dTDP-L-rhamnose + NADP+ in the cytosol. dTDP-4-dehydrorhamnose reductase, reversible, encoded by unknown gene.
- H2O + UDP-3-O-(3-hydroxytetradecanoyl)-N-acetylglucosamine => acetate + UDP-3-O-(3-hydroxytetradecanoyl)-D-glucosamine in the cytosol. UDP-3-O-acetylglucosamine deacetylase (EC 3.5.1.108), encoded by unknown gene.
- (R)-3-Hydroxytetradecanoyl-[acyl-carrier protein] + UDP-3-O-(3-hydroxytetradecanoyl)-D-glucosamine => acyl carrier protein + H+ + UDP-2,3-bis(3-hydroxytetradecanoyl)glucosamine in the cytosol. UDP-3-O-(3-hydroxymyristoyl)glucosamine acyltransferase (EC 2.3.1.191), encoded by unknown gene.
- 2,3-Bis(3-hydroxytetradecanoyl)-beta-D-glucosaminyl 1-phosphate + UDP-2,3-bis(3-hydroxytetradecanoyl)glucosamine => H+ + Lipid A Disaccharide + UDP in the cytosol. Lipid A disaccaride synthase (EC 2.4.1.182), encoded by unknown gene.
- ATP + Lipid A Disaccharide => ADP + H+ + 2,3,23-Tetrakis(beta-hydroxymyristoyl)-D-glucosaminyl-1,6-beta-D-glucosamine 1,4-bisphosphate in the cytosol. Tetraacyldisaccharide 4kinase (EC 2.7.1.130), encoded by unknown gene.
- H2O + UDP-2,3-bis(3-hydroxytetradecanoyl)glucosamine => 2 H+ + 2,3-Bis(3-hydroxytetradecanoyl)-beta-D-glucosaminyl 1-phosphate + UMP in the cytosol. UDP-sugar hydrolase (EC 3.6.1.54), encoded by unknown gene.